A KEGG organism pathway
Organism: Azospirillum sp. TSH58 (Prokaryotes > Bacteria > Alphaproteobacteria > Azospirillum)
Projected from a reference pathway through KEGG orthologs, so not all of it need apply to this organism.
Only part of this genome's gene assignments is listed here. (part 7 of 9)

[Further reactions]
* Poly-beta-hydroxybutyrate <=> (R)-3-((R)-3-Hydroxybutanoyloxy)butanoate. Poly-beta-hydroxybutyrate + H2O <=> Poly[(R)-3-hydroxybutanoate]x + (R)-3-((R)-3-Hydroxybutanoyloxy)butanoate (R05118, EC 3.1.1.75). Catalysed by poly(3-hydroxybutyrate) depolymerase: TSH58p_10340.
* 3-Oxopropanoate <=> beta-Alanine. L-Alanine + 3-Oxopropanoate <=> Pyruvate + beta-Alanine (R00907, EC 2.6.1.18). Catalysed by beta-alanine--pyruvate transaminase: TSH58p_00235.
* 3-Oxopropanoate <=> beta-Alanine. beta-Alanine + 2-Oxoglutarate <=> 3-Oxopropanoate + L-Glutamate (R00908, EC 2.6.1.19). Catalysed by 4-aminobutyrate aminotransferase / (S)-3-amino-2-methylpropionate transaminase / 5-aminovalerate transaminase: gabT.
* Propanoyl-CoA <=> Propanoyl phosphate. Propanoyl-CoA + Orthophosphate <=> Propanoyl phosphate + CoA (R00921, EC 2.3.1.8). Catalysed by phosphate acetyltransferase: TSH58p_08400, TSH58p_14140, TSH58p_18990, TSH58p_19675.
* Methylmalonate <=> (R)-Methylmalonyl-CoA. Methylmalonate + CoA + ATP <=> (R)-Methylmalonyl-CoA + AMP + Diphosphate (R03383, EC 6.2.1.-). Catalysed by malonyl-CoA/methylmalonyl-CoA synthetase: TSH58p_00385, TSH58p_31040.
* Propanoyl-CoA <=> 2-Methylacetoacetyl-CoA. Propanoyl-CoA + Acetyl-CoA <=> CoA + 2-Methylacetoacetyl-CoA (R00927, EC 2.3.1.16). Catalysed by acetyl-CoA acyltransferase: TSH58p_27900.
* 2-Chloro-3-oxoadipate <=> 2,5-Dichloro-4-oxohex-2-enedioate. 2,5-Dichloro-4-oxohex-2-enedioate + 2 NADH + 2 H+ <=> 2-Chloro-3-oxoadipate + Hydrochloric acid + 2 NAD+ (R06848, EC 1.3.1.32). Catalysed by maleylacetate reductase: TSH58p_01375.
* 2,5-Dichloro-4-oxohex-2-enedioate <=> 2,5-Dichloro-carboxymethylenebut-2-en-4-olide. 2,5-Dichloro-carboxymethylenebut-2-en-4-olide + H2O <=> 2,5-Dichloro-4-oxohex-2-enedioate (R06835, EC 3.1.1.45). Catalysed by carboxymethylenebutenolidase: TSH58p_05580, TSH58p_05790, TSH58p_12380.
* L-Glutamate <=> L-Glutamine. L-Glutamine + H2O <=> L-Glutamate + Ammonia (R00256, EC 3.5.1.2, 6.3.5.5). Catalysed by carbamoyl-phosphate synthase large subunit: TSH58p_08970; carbamoyl-phosphate synthase small subunit: TSH58p_15700; phosphoribosylformylglycinamidine synthase subunit PurQ / glutaminase: TSH58p_08740.
* L-Glutamate <=> D-Glutamate (R00260, EC 5.1.1.3). Catalysed by glutamate racemase: murI (TSH58p_04990).
* 2-Oxoglutarate <=> L-Glutamate. 2 L-Glutamate + NADP+ <=> L-Glutamine + 2-Oxoglutarate + NADPH + H+ (R00114, EC 1.4.1.13). Catalysed by glutamate synthase (NADPH) large chain: TSH58p_25825; glutamate synthase (NADPH) small chain: TSH58p_25830.
* L-Glutamate <=> (S)-1-Pyrroline-5-carboxylate. (S)-1-Pyrroline-5-carboxylate + NAD+ + 2 H2O <=> L-Glutamate + NADH + H+ (R00707, EC 1.2.1.88). Catalysed by RHH-type transcriptional regulator, proline utilization regulon repressor / proline dehydrogenase / delta 1-pyrroline-5-carboxylate dehydrogenase: putA.
* 2-Oxoglutarate <=> L-Glutamate. L-Glutamate + NAD+ + H2O <=> 2-Oxoglutarate + Ammonia + NADH + H+ (R00243, EC 1.4.1.2, 1.4.1.3). Catalysed by glutamate dehydrogenase (NAD(P)+): TSH58p_31170; glutamate dehydrogenase: TSH58p_09855.
* Glyoxylate <=> 2-Hydroxy-3-oxopropanoate. 2 Glyoxylate <=> 2-Hydroxy-3-oxopropanoate + CO2 (R00013, EC 4.1.1.47). Catalysed by tartronate-semialdehyde synthase: gcl (TSH58p_05105).
* Glyoxylate <=> Glycolate. Glycolate + NADP+ <=> Glyoxylate + NADPH + H+ (R00465, EC 1.1.1.79). Catalysed by glyoxylate/hydroxypyruvate reductase: TSH58p_13445.
* (4R)-4-Hydroxy-2-oxoglutarate <=> L-erythro-4-Hydroxyglutamate. L-erythro-4-Hydroxyglutamate + 2-Oxoglutarate <=> (4R)-4-Hydroxy-2-oxoglutarate + L-Glutamate (R05052, EC 2.6.1.1). Catalysed by aspartate aminotransferase: TSH58p_09055.
* L-erythro-4-Hydroxyglutamate <=> L-1-Pyrroline-3-hydroxy-5-carboxylate. L-1-Pyrroline-3-hydroxy-5-carboxylate + NAD+ + 2 H2O <=> L-erythro-4-Hydroxyglutamate + NADH + H+ (R04444, EC 1.2.1.88). Catalysed by RHH-type transcriptional regulator, proline utilization regulon repressor / proline dehydrogenase / delta 1-pyrroline-5-carboxylate dehydrogenase: putA.
* L-erythro-4-Hydroxyglutamate <=> L-1-Pyrroline-3-hydroxy-5-carboxylate. L-1-Pyrroline-3-hydroxy-5-carboxylate + NADP+ + 2 H2O <=> L-erythro-4-Hydroxyglutamate + NADPH + H+ (R04445, EC 1.2.1.88). Catalysed by RHH-type transcriptional regulator, proline utilization regulon repressor / proline dehydrogenase / delta 1-pyrroline-5-carboxylate dehydrogenase: putA.
* L-erythro-4-Hydroxyglutamate <=> L-4-Hydroxyglutamate semialdehyde. L-erythro-4-Hydroxyglutamate + NADH + H+ <=> L-4-Hydroxyglutamate semialdehyde + NAD+ + H2O (R05051, EC 1.2.1.88). Catalysed by RHH-type transcriptional regulator, proline utilization regulon repressor / proline dehydrogenase / delta 1-pyrroline-5-carboxylate dehydrogenase: putA.
* (4R)-4-Hydroxy-2-oxoglutarate <=> L-erythro-4-Hydroxyglutamate. D-Aspartate + (4R)-4-Hydroxy-2-oxoglutarate <=> Oxaloacetate + L-erythro-4-Hydroxyglutamate (R05053, EC 2.6.1.21). Catalysed by D-alanine transaminase: TSH58p_21525.
* Glyoxylate <=> Glycolate. Glycolate + Acceptor <=> Glyoxylate + Reduced acceptor (R00476, EC 1.1.99.14). Catalysed by glycolate dehydrogenase FAD-linked subunit: TSH58p_07490; glycolate dehydrogenase FAD-binding subunit: TSH58p_07485; glycolate dehydrogenase iron-sulfur subunit: TSH58p_07480.
* Pyridoxine <=> Pyridoxine phosphate. ATP + Pyridoxine <=> ADP + Pyridoxine phosphate (R01909, EC 2.7.1.35). Catalysed by pyridoxine kinase: TSH58p_09475.
* Hydroxypyruvate <=> 2-Hydroxy-3-oxopropanoate (R01394, EC 5.3.1.22). Catalysed by hydroxypyruvate isomerase: hyi (TSH58p_05110).
* Glycine <=> L-Threonine. L-Threonine <=> Glycine + Acetaldehyde (R00751, EC 4.1.2.48). Catalysed by threonine aldolase: TSH58p_15965.
* Ammonia <=> Carbamoyl phosphate. ATP + Ammonia + HCO3- <=> ADP + Carbamoyl phosphate + H2O (R00150, EC 2.7.2.2). Catalysed by carbamate kinase: arcC (TSH58p_31975).
* alpha-Aminopropiononitrile <=> Alanine. alpha-Aminopropiononitrile + 2 H2O <=> Alanine + Ammonia (R03542, EC 3.5.5.1). Catalysed by nitrilase: TSH58p_31640.
* gamma-Amino-gamma-cyanobutanoate <=> Glutamate. gamma-Amino-gamma-cyanobutanoate + 2 H2O <=> Glutamate + Ammonia (R01887, EC 3.5.5.1). Catalysed by nitrilase: TSH58p_31640.
* L-Aspartate <=> D-Aspartate (R00491, EC 5.1.1.13). Catalysed by aspartate racemase: TSH58p_23575.
* Acetate <=> Acetyl adenylate. ATP + Acetate <=> Diphosphate + Acetyl adenylate (R00316, EC 6.2.1.1). Catalysed by acetyl-CoA synthetase: TSH58p_00405, acs, TSH58p_24490.
* Acetyl adenylate <=> Acetyl-CoA. Acetyl adenylate + CoA <=> AMP + Acetyl-CoA (R00236, EC 6.2.1.1). Catalysed by acetyl-CoA synthetase: TSH58p_00405, acs, TSH58p_24490.
* Acetaldehyde <=> Acetate. Acetaldehyde + NAD+ + H2O <=> Acetate + NADH + H+ (R00710, EC 1.2.1.3). Catalysed by aldehyde dehydrogenase (NAD+): TSH58p_21130, TSH58p_31020.
* alpha-D-Ribose 1,2-cyclic phosphate 5-phosphate <=> D-Ribose 1,5-bisphosphate. alpha-D-Ribose 1,2-cyclic phosphate 5-phosphate + H2O <=> D-Ribose 1,5-bisphosphate (R10205, EC 3.1.4.55). Catalysed by phosphoribosyl 1,2-cyclic phosphate phosphodiesterase: TSH58p_04540.
* Pyruvate <=> (R)-Lactate. (R)-Lactate + 2 Ferricytochrome c <=> Pyruvate + 2 Ferrocytochrome c + 2 H+ (R00197, EC 1.1.2.4). Catalysed by D-lactate dehydrogenase (cytochrome): TSH58p_14410.
* Acetyl phosphate <=> Acetate. Acetyl phosphate + H2O <=> Acetate + Orthophosphate (R00317, EC 3.6.1.7). Catalysed by acylphosphatase: TSH58p_18765.
* Pyruvate <=> Acetyl-CoA. Acetyl-CoA + Formate <=> CoA + Pyruvate (R00212, EC 2.3.1.54). Catalysed by formate C-acetyltransferase: pflB (TSH58p_19000), pflB (TSH58p_23495).
* Pyruvate <=> (S)-Lactate. (S)-Lactate + NAD+ <=> Pyruvate + NADH + H+ (R00703, EC 1.1.1.27). Catalysed by L-lactate dehydrogenase: TSH58p_11490.
* Pyruvate <=> L-Cysteine. L-Cysteine + H2O <=> Hydrogen sulfide + Pyruvate + Ammonia (R00782, EC 4.4.1.13). Catalysed by cysteine-S-conjugate beta-lyase: metC.
* L-Cystine <=> Thiocysteine. L-Cystine + H2O <=> Pyruvate + Ammonia + Thiocysteine (R02408, EC 4.4.1.13). Catalysed by cysteine-S-conjugate beta-lyase: metC.
* L-Cysteate <=> 3-Sulfopyruvate. L-Cysteate + 2-Oxoglutarate <=> 3-Sulfopyruvate + L-Glutamate (R02433, EC 2.6.1.1). Catalysed by aspartate aminotransferase: TSH58p_09055.
* Pyruvate <=> D-Alanine. D-Alanine + 2-Oxoglutarate <=> Pyruvate + D-Glutamate (R01148, EC 2.6.1.21). Catalysed by D-alanine transaminase: TSH58p_21525.
* D-Alanine <=> D-Alanyl-D-alanine. ATP + 2 D-Alanine <=> ADP + Orthophosphate + D-Alanyl-D-alanine (R01150, EC 6.3.2.4). Catalysed by D-alanine-D-alanine ligase: TSH58p_14300.
* Pyruvate <=> D-Alanine. D-Amino acid + Pyruvate <=> 2-Oxo acid + D-Alanine (R01344, EC 2.6.1.21). Catalysed by D-alanine transaminase: TSH58p_21525.
* Pyruvate <=> Mercaptopyruvate. Mercaptopyruvate + Thioredoxin <=> Hydrogen sulfide + Pyruvate + Thioredoxin disulfide (R03105, EC 2.8.1.2). Catalysed by thiosulfate/3-mercaptopyruvate sulfurtransferase: TSH58p_04345, TSH58p_05455, TSH58p_30390.
* Pyruvate <=> Acetate. Pyruvate + Ubiquinone + H2O <=> Acetate + Ubiquinol + CO2 (R03145, EC 1.2.5.1). Catalysed by pyruvate dehydrogenase (quinone): TSH58p_19895.
* 3-Sulfinylpyruvate <=> 3-Sulfino-L-alanine. 3-Sulfino-L-alanine + 2-Oxoglutarate <=> 3-Sulfinylpyruvate + L-Glutamate (R02619, EC 2.6.1.1). Catalysed by aspartate aminotransferase: TSH58p_09055.
* 3-Sulfino-L-alanine <=> Sulfur dioxide. 3-Sulfino-L-alanine <=> L-Alanine + Sulfur dioxide (R00863, EC 4.1.1.12). Catalysed by aspartate 4-decarboxylase: TSH58p_19950.
* L-Cysteine + [Enzyme]-cysteine <=> [Enzyme]-S-sulfanylcysteine. [Enzyme]-cysteine + L-Cysteine <=> [Enzyme]-S-sulfanylcysteine + L-Alanine (R07460, EC 2.8.1.7). Catalysed by cysteine desulfurase: TSH58p_07375, TSH58p_07580, nifS (TSH58p_07720).
* Sulfoacetaldehyde <=> Acetyl phosphate. Sulfoacetaldehyde + Orthophosphate <=> Acetyl phosphate + Sulfite (R05651, EC 2.3.3.15). Catalysed by sulfoacetaldehyde acetyltransferase: xsc (TSH58p_19730).
* Mercaptopyruvate <=> L-Cysteine. L-Cysteine + 2-Oxoglutarate <=> Mercaptopyruvate + Glutamate (R00896, EC 2.6.1.1). Catalysed by aspartate aminotransferase: TSH58p_09055.
* Phosphoenolpyruvate <=> Pyruvate. Nucleoside triphosphate + Pyruvate <=> NDP + Phosphoenolpyruvate (R02320, EC 2.7.1.40). Catalysed by pyruvate kinase: pyk.
* Oxaloacetate <=> L-Aspartate. L-Aspartate + H2O + Oxygen <=> Oxaloacetate + Ammonia + Hydrogen peroxide (R00357, EC 1.4.3.16). Catalysed by L-aspartate oxidase: TSH58p_25695.
* Glyoxylate <=> Glycolate. Glycolate + NAD+ <=> Glyoxylate + NADH + H+ (R00717, EC 1.1.1.26). Catalysed by glyoxylate reductase: TSH58p_11480.
* 2-Oxoglutarate <=> Succinyl-CoA. 2-Oxoglutarate + CoA + NAD+ <=> Succinyl-CoA + CO2 + NADH + H+ (R08549, EC 1.2.1.105). Catalysed by 2-oxoglutarate dehydrogenase E1 component: TSH58p_09440, TSH58p_19355; dihydrolipoyl dehydrogenase: TSH58p_13615, lpdA; 2-oxoglutarate dehydrogenase E2 component (dihydrolipoamide succinyltransferase): TSH58p_09445.
* D-Glutamate <=> D-Glutamine. D-Glutamine + H2O <=> D-Glutamate + Ammonia (R01579, EC 3.5.1.2). Catalysed by phosphoribosylformylglycinamidine synthase subunit PurQ / glutaminase: TSH58p_08740.
* (3S)-Citramalyl-CoA <=> Itaconyl-CoA. (3S)-Citramalyl-CoA <=> Itaconyl-CoA + H2O (R02491, EC 4.2.1.56). Catalysed by itaconyl-CoA hydratase: TSH58p_20920.
* (3S)-Citramalyl-CoA <=> (S)-2-Methylmalate. Succinyl-CoA + (S)-2-Methylmalate <=> Succinate + (3S)-Citramalyl-CoA (R03154, EC 2.8.3.22). Catalysed by itaconate CoA-transferase: TSH58p_23065, TSH58p_25140.
* 5'-Methylthioadenosine <=> 5'-S-Methyl-5'-thioinosine. 5'-Methylthioadenosine + H2O <=> 5'-S-Methyl-5'-thioinosine + Ammonia (R09660, EC 3.5.4.31). Catalysed by 5-methylthioadenosine/S-adenosylhomocysteine deaminase: TSH58p_03015.
* 2-Methylpropanoyl-CoA <=> 2-Methylprop-2-enoyl-CoA. 2-Methylpropanoyl-CoA + Acceptor <=> 2-Methylprop-2-enoyl-CoA + Reduced acceptor (R02661, EC 1.3.8.1, 1.3.8.7). Catalysed by butyryl-CoA dehydrogenase: TSH58p_00460; acyl-CoA dehydrogenase: TSH58p_00955, TSH58p_01420, TSH58p_16650, TSH58p_25125.
* 2-Methylprop-2-enoyl-CoA <=> (S)-3-Hydroxyisobutyryl-CoA. 2-Methylprop-2-enoyl-CoA + H2O <=> (S)-3-Hydroxyisobutyryl-CoA (R04224, EC 4.2.1.17). Catalysed by enoyl-CoA hydratase: TSH58p_11535.
* (S)-3-Hydroxyisobutyrate <=> (S)-Methylmalonate semialdehyde. (S)-3-Hydroxyisobutyrate + NAD+ <=> (S)-Methylmalonate semialdehyde + NADH + H+ (R05066, EC 1.1.1.31). Catalysed by 3-hydroxyisobutyrate dehydrogenase: mmsB (TSH58p_00400), TSH58p_14415, mmsB (TSH58p_31030).
* (S)-Methylmalonate semialdehyde <=> Propanoyl-CoA. (S)-Methylmalonate semialdehyde + CoA + NAD+ <=> Propanoyl-CoA + CO2 + NADH + H+ (R00935, EC 1.2.1.27). Catalysed by malonate-semialdehyde dehydrogenase (acetylating) / methylmalonate-semialdehyde dehydrogenase: mmsA.
* (S)-Methylmalonate semialdehyde <=> Methylmalonate. (S)-Methylmalonate semialdehyde + NAD+ + H2O <=> Methylmalonate + NADH + H+ (R03869, EC 1.2.1.3). Catalysed by aldehyde dehydrogenase (NAD+): TSH58p_21130, TSH58p_31020.
* (S)-Methylmalonate semialdehyde <=> L-3-Aminoisobutanoate. L-Alanine + (S)-Methylmalonate semialdehyde <=> Pyruvate + L-3-Aminoisobutanoate (R04187, EC 2.6.1.18). Catalysed by beta-alanine--pyruvate transaminase: TSH58p_00235.
* (S)-Methylmalonate semialdehyde <=> L-3-Aminoisobutanoate. L-3-Aminoisobutanoate + 2-Oxoglutarate <=> (S)-Methylmalonate semialdehyde + L-Glutamate (R04188, EC 2.6.1.22). Catalysed by 4-aminobutyrate aminotransferase / (S)-3-amino-2-methylpropionate transaminase / 5-aminovalerate transaminase: gabT.
* D-Phenylalanine <=> Phenylpyruvate. D-Phenylalanine + H2O + Quinone <=> Phenylpyruvate + Ammonia + Hydroquinone (R01374, EC 1.4.5.1). Catalysed by D-amino-acid dehydrogenase: TSH58p_05050.
* D-Phenylalanine <=> Phenylpyruvate. D-Phenylalanine + 2-Oxoglutarate <=> Phenylpyruvate + D-Glutamate (R01582, EC 2.6.1.21). Catalysed by D-alanine transaminase: TSH58p_21525.
* 2-Phenylacetamide <=> Phenylacetic acid. 2-Phenylacetamide + H2O <=> Phenylacetic acid + Ammonia (R02540, EC 3.5.1.4). Catalysed by amidase: TSH58p_03000, TSH58p_19415, amiE (TSH58p_23015), TSH58p_30740.
* 3-Fumarylpyruvate <=> Fumarate + Pyruvate. 3-Fumarylpyruvate + H2O <=> Fumarate + Pyruvate (R01085, EC 3.7.1.20). Catalysed by fumarylpyruvate hydrolase: TSH58p_10825.
* (S)-4-Hydroxymandelate <=> 4-Hydroxyphenylglyoxylate. (S)-4-Hydroxymandelate + Oxygen <=> 4-Hydroxyphenylglyoxylate + Hydrogen peroxide (R06633, EC 1.1.3.46). Catalysed by 4-hydroxymandelate oxidase: TSH58p_26095.
* Mandelonitrile <=> Prunasin. Prunasin + H2O <=> Mandelonitrile + D-Glucose (R02558, EC 3.2.1.21). Catalysed by beta-glucosidase: TSH58p_00525, TSH58p_00530, TSH58p_00565, TSH58p_24240.
* Prunasin <=> Amygdalin. Prunasin + D-Glucose <=> Amygdalin + H2O (R02985, EC 3.2.1.21). Catalysed by beta-glucosidase: TSH58p_00525, TSH58p_00530, TSH58p_00565, TSH58p_24240.
* Quercetin <=> Isoquercitrin. Isoquercitrin + H2O <=> Quercetin + beta-D-Glucose (R13065, EC 3.2.1.21). Catalysed by beta-glucosidase: TSH58p_00525, TSH58p_00530, TSH58p_00565, TSH58p_24240.
* Itaconate <=> Itaconyl-CoA. ATP + Itaconate + CoA <=> ADP + Orthophosphate + Itaconyl-CoA (R02404, EC 6.2.1.5). Catalysed by succinyl-CoA synthetase alpha subunit: TSH58p_05150, TSH58p_09435, TSH58p_19705; succinyl-CoA synthetase beta subunit: TSH58p_05155, TSH58p_09430, TSH58p_19700.
* Itaconate <=> Itaconyl-CoA. Succinyl-CoA + Itaconate <=> Succinate + Itaconyl-CoA (R02407, EC 2.8.3.-). Catalysed by itaconate CoA-transferase: TSH58p_23065, TSH58p_25140.
* Glycerone phosphate <=> Methylglyoxal. Glycerone phosphate <=> Methylglyoxal + Orthophosphate (R01016, EC 4.2.3.3). Catalysed by methylglyoxal synthase: TSH58p_18570.
* D-Fructose 6-phosphate <=> D-Fructose 1,6-bisphosphate. Diphosphate + D-Fructose 6-phosphate <=> Orthophosphate + D-Fructose 1,6-bisphosphate (R00764, EC 2.7.1.90). Catalysed by ATP-dependent phosphofructokinase / diphosphate-dependent phosphofructokinase: TSH58p_06910.
* GTP <=> GMP. GTP + H2O <=> GMP + Diphosphate (R00426, EC 3.6.1.9). Catalysed by nucleoside triphosphate diphosphatase: TSH58p_21570.
* GTP <=> Guanosine 3'-diphosphate 5'-triphosphate. ATP + GTP <=> AMP + Guanosine 3'-diphosphate 5'-triphosphate (R00429, EC 2.7.6.5). Catalysed by GTP diphosphokinase / guanosine-3',5'-bis(diphosphate) 3'-diphosphatase: TSH58p_15565, TSH58p_29675.
* Guanosine 3'-diphosphate 5'-triphosphate <=> Guanosine 3',5'-bis(diphosphate). Guanosine 3'-diphosphate 5'-triphosphate + H2O <=> Guanosine 3',5'-bis(diphosphate) + Orthophosphate (R03409, EC 3.6.1.11, 3.6.1.40). Catalysed by exopolyphosphatase / guanosine-5'-triphosphate,3'-diphosphate pyrophosphatase: TSH58p_22870, TSH58p_28405.
* Guanosine 3',5'-bis(diphosphate) <=> GDP. Guanosine 3',5'-bis(diphosphate) + H2O <=> GDP + Diphosphate (R00336, EC 3.1.7.2). Catalysed by GTP diphosphokinase / guanosine-3',5'-bis(diphosphate) 3'-diphosphatase: TSH58p_15565, TSH58p_29675.
* GDP <=> GTP. GTP + Pyruvate <=> GDP + Phosphoenolpyruvate (R00430, EC 2.7.1.40). Catalysed by pyruvate kinase: pyk.
* GTP <=> 3',5'-Cyclic GMP. GTP <=> 3',5'-Cyclic GMP + Diphosphate (R00434, EC 4.6.1.1). Catalysed by adenylate cyclase: TSH58p_02305, TSH58p_02450, TSH58p_07545, TSH58p_11290, TSH58p_11880, TSH58p_14000, TSH58p_16625, TSH58p_29070.
* Guanine <=> GMP. GMP + Diphosphate <=> Guanine + 5-Phospho-alpha-D-ribose 1-diphosphate (R01229, EC 2.4.2.22). Catalysed by xanthine phosphoribosyltransferase: TSH58p_10460.
* Xanthine <=> Xanthosine 5'-phosphate. Xanthosine 5'-phosphate + Diphosphate <=> Xanthine + 5-Phospho-alpha-D-ribose 1-diphosphate (R02142, EC 2.4.2.22). Catalysed by xanthine phosphoribosyltransferase: TSH58p_10460.
* Xanthosine 5'-phosphate <=> Xanthosine. Xanthosine 5'-phosphate + H2O <=> Xanthosine + Orthophosphate (R02719, EC 3.1.3.5). Catalysed by 5'/3'-nucleotidase: TSH58p_22445; 5'-nucleotidase / UDP-sugar diphosphatase: TSH58p_04165, TSH58p_26130.
* Xanthosine <=> Xanthine. Xanthosine + Orthophosphate <=> Xanthine + alpha-D-Ribose 1-phosphate (R02297, EC 2.4.2.1). Catalysed by purine-nucleoside phosphorylase: TSH58p_06435.
* dGTP <=> dGMP. dGTP + H2O <=> dGMP + Diphosphate (R01855, EC 3.6.1.-). Catalysed by XTP/dITP diphosphohydrolase: rdgB (TSH58p_10620).
* dGTP <=> Deoxyguanosine. dGTP + H2O <=> Deoxyguanosine + Triphosphate (R01856, EC 3.1.5.1). Catalysed by dGTPase: TSH58p_22510.
* Deoxyguanosine <=> dGMP. dGMP + H2O <=> Deoxyguanosine + Orthophosphate (R01968, EC 3.1.3.5, 3.1.3.89). Catalysed by 5'/3'-nucleotidase: TSH58p_22445; 5'-nucleotidase: TSH58p_24375; 5'-nucleotidase / UDP-sugar diphosphatase: TSH58p_04165, TSH58p_26130.
* Deoxyguanosine <=> Guanine. Deoxyguanosine + Orthophosphate <=> Guanine + 2-Deoxy-D-ribose 1-phosphate (R01969, EC 2.4.2.1). Catalysed by purine-nucleoside phosphorylase: TSH58p_06435.
* Dihydrofolate <=> Folate. Dihydrofolate + NAD+ <=> Folate + NADH + H+ (R02235, EC 1.5.1.3). Catalysed by dihydrofolate reductase: TSH58p_10635.
* Folate <=> Tetrahydrofolate. Tetrahydrofolate + 2 NAD+ <=> Folate + 2 NADH + 2 H+ (R00937, EC 1.5.1.3). Catalysed by dihydrofolate reductase: TSH58p_10635.
* Tetrahydrofolate <=> 10-Formyltetrahydrofolate. 10-Formyltetrahydrofolate + H2O <=> Formate + Tetrahydrofolate (R00944, EC 3.5.1.10). Catalysed by formyltetrahydrofolate deformylase: purU (TSH58p_29300).
* Folinic acid <=> 5,10-Methenyltetrahydrofolate. ATP + Folinic acid + H+ <=> ADP + Orthophosphate + 5,10-Methenyltetrahydrofolate (R02301, EC 6.3.3.2). Catalysed by 5-formyltetrahydrofolate cyclo-ligase: TSH58p_16265.
* Tetrahydrofolate <=> 10-Formyltetrahydrofolate. L-Methionyl-tRNA + 10-Formyltetrahydrofolate <=> Tetrahydrofolate + N-Formylmethionyl-tRNA (R03940, EC 2.1.2.9). Catalysed by methionyl-tRNA formyltransferase: TSH58p_13210.
* Tetrahydrofolate <=> 5,10-Methenyltetrahydrofolate. 5'-Phosphoribosylglycinamide + 5,10-Methenyltetrahydrofolate + H2O <=> 5'-Phosphoribosyl-N-formylglycinamide + Tetrahydrofolate (R04326, EC 2.1.2.2). Catalysed by phosphoribosylglycinamide formyltransferase 1: TSH58p_28355.
* Folate <=> Tetrahydrofolate. Tetrahydrofolate + 2 NADP+ <=> Folate + 2 NADPH + 2 H+ (R00940, EC 1.5.1.3). Catalysed by dihydrofolate reductase: TSH58p_10635.
* Dihydrofolate <=> Folate. Dihydrofolate + NADP+ <=> Folate + NADPH + H+ (R02236, EC 1.5.1.3). Catalysed by dihydrofolate reductase: TSH58p_10635.
* L-Methionine <=> Methanethiol. O-Acetyl-L-homoserine + Methanethiol <=> L-Methionine + Acetate (R00651, EC 2.5.1.49). Catalysed by O-acetylhomoserine (thiol)-lyase: TSH58p_05320, TSH58p_15295, TSH58p_30620.
* Methanethiol <=> Hydrogen sulfide. Methanethiol + Oxygen + H2O <=> Hydrogen sulfide + Formaldehyde + Hydrogen peroxide (R01851, EC 1.8.3.4). Catalysed by methanethiol oxidase: TSH58p_31165.
* Thiosulfate <=> Sulfite. Thiosulfate + Cyanide ion <=> Sulfite + Thiocyanate (R01931, EC 2.8.1.1). Catalysed by thiosulfate/3-mercaptopyruvate sulfurtransferase: TSH58p_04345, TSH58p_05455, TSH58p_30390.
* AMP <=> Adenine. AMP + H2O <=> Adenine + D-Ribose 5-phosphate (R00182, EC 3.2.2.4). Catalysed by AMP nucleosidase: TSH58p_09540.
* Adenosine <=> Adenine. Adenosine + Orthophosphate <=> Adenine + alpha-D-Ribose 1-phosphate (R01561, EC 2.4.2.1). Catalysed by purine-nucleoside phosphorylase: TSH58p_06435; purine-nucleoside/S-methyl-5'-thioadenosine phosphorylase / adenosine deaminase: TSH58p_21310.
* AMP <=> Adenine. AMP + Diphosphate <=> Adenine + 5-Phospho-alpha-D-ribose 1-diphosphate (R00190, EC 2.4.2.7). Catalysed by adenine phosphoribosyltransferase: TSH58p_29095.
* ATP <=> AMP. ATP + H2O <=> AMP + Diphosphate (R00087, EC 3.6.1.9). Catalysed by nucleoside triphosphate diphosphatase: TSH58p_21570.
* ATP <=> 3',5'-Cyclic AMP. ATP <=> 3',5'-Cyclic AMP + Diphosphate (R00089, EC 4.6.1.1). Catalysed by adenylate cyclase: TSH58p_02305, TSH58p_02450, TSH58p_07545, TSH58p_11290, TSH58p_11880, TSH58p_14000, TSH58p_16625, TSH58p_29070.
* 3',5'-Cyclic AMP <=> AMP. 3',5'-Cyclic AMP + H2O <=> AMP (R00191, EC 3.1.4.53). Catalysed by 3',5'-cyclic-AMP phosphodiesterase: TSH58p_29745.
* dATP <=> dADP. dATP + Pyruvate <=> dADP + Phosphoenolpyruvate (R01138, EC 2.7.1.40). Catalysed by pyruvate kinase: pyk.
* dADP <=> dAMP. ATP + dAMP <=> ADP + dADP (R01547, EC 2.7.4.3). Catalysed by adenylate kinase: TSH58p_15270.
* dAMP <=> Deoxyadenosine. dAMP + H2O <=> Deoxyadenosine + Orthophosphate (R02088, EC 3.1.3.5, 3.1.3.89). Catalysed by 5'/3'-nucleotidase: TSH58p_22445; 5'-nucleotidase: TSH58p_24375; 5'-nucleotidase / UDP-sugar diphosphatase: TSH58p_04165, TSH58p_26130.
* Deoxyadenosine <=> Adenine. Deoxyadenosine + Orthophosphate <=> Adenine + 2-Deoxy-D-ribose 1-phosphate (R02557, EC 2.4.2.1). Catalysed by purine-nucleoside phosphorylase: TSH58p_06435.
* Sulfite <=> Sulfate. Sulfite + Quinone + H2O <=> Sulfate + Hydroquinone (R11487, EC 1.8.5.6). Catalysed by sulfite dehydrogenase (quinone) subunit SoeA: TSH58p_19710.
* L-Methionine <=> Methanethiol. L-Methionine + H2O <=> Methanethiol + Ammonia + 2-Oxobutanoate (R00654, EC 4.4.1.11). Catalysed by methionine-gamma-lyase: TSH58p_30565.
* Cob(I)yrinate a,c diamide <=> Adenosyl cobyrinate a,c diamide. Cob(I)yrinate a,c diamide + ATP <=> Adenosyl cobyrinate a,c diamide + Triphosphate (R05220, EC 2.5.1.17). Catalysed by cob(I)alamin adenosyltransferase: TSH58p_24250; cob(I)alamin adenosyltransferase: cobO.
* 1-(5'-Phosphoribosyl)-5-amino-4-imidazolecarboxamide <=> 5-Amino-4-imidazolecarboxyamide. 1-(5'-Phosphoribosyl)-5-amino-4-imidazolecarboxamide + Diphosphate <=> 5-Amino-4-imidazolecarboxyamide + 5-Phospho-alpha-D-ribose 1-diphosphate (R04378, EC 2.4.2.7). Catalysed by adenine phosphoribosyltransferase: TSH58p_29095.
* Hypoxanthine <=> Adenine. Adenine + H2O <=> Hypoxanthine + Ammonia (R01244, EC 3.5.4.2). Catalysed by adenine deaminase: ade (TSH58p_28105).
* Hypoxanthine <=> Deoxyinosine. Deoxyinosine + Orthophosphate <=> Hypoxanthine + 2-Deoxy-D-ribose 1-phosphate (R02748, EC 2.4.2.1). Catalysed by purine-nucleoside phosphorylase: TSH58p_06435.
* IMP <=> GMP. IMP + Ammonia + NADP+ <=> GMP + NADPH + H+ (R01134, EC 1.7.1.7). Catalysed by GMP reductase: TSH58p_25675.
* Dimethylallyl diphosphate <=> tRNA containing 6-isopentenyladenosine. Dimethylallyl diphosphate + tRNA adenine <=> Diphosphate + tRNA containing 6-isopentenyladenosine (R01122, EC 2.5.1.75). Catalysed by tRNA dimethylallyltransferase: TSH58p_06530.
* 3-Methyl-2-oxobutanoic acid <=> L-Valine. L-Valine + H2O + NAD+ <=> 3-Methyl-2-oxobutanoic acid + Ammonia + NADH + H+ (R01434, EC 1.4.1.9). Catalysed by leucine dehydrogenase: TSH58p_20295.
* 2-Oxobutanoate <=> Propanoyl-CoA. 2-Oxobutanoate + CoA <=> Propanoyl-CoA + Formate (R06987, EC 2.3.1.54). Catalysed by formate C-acetyltransferase: pflB.
* (S)-3-Methyl-2-oxopentanoic acid <=> L-Isoleucine. L-Isoleucine + NAD+ + H2O <=> (S)-3-Methyl-2-oxopentanoic acid + Ammonia + NADH + H+ (R02196, EC 1.4.1.9). Catalysed by leucine dehydrogenase: TSH58p_20295.
* alpha-D-Glucose <=> D-Fructose (R00878, EC 5.3.1.5). Catalysed by xylose isomerase: xylA (TSH58p_31460).
* D-Fructose <=> D-Fructose 6-phosphate. ATP + D-Fructose <=> ADP + D-Fructose 6-phosphate (R00760, EC 2.7.1.4). Catalysed by fructokinase: TSH58p_04840, TSH58p_14975.
* D-Fructose 1-phosphate <=> Glycerone phosphate. D-Fructose 1-phosphate <=> Glycerone phosphate + D-Glyceraldehyde (R02568, EC 4.1.2.13). Catalysed by fructose-bisphosphate aldolase, class II: TSH58p_18655; fructose-bisphosphate aldolase, class I: TSH58p_16220.
* D-Fructose 1-phosphate <=> D-Fructose 1,6-bisphosphate. ATP + D-Fructose 1-phosphate <=> ADP + D-Fructose 1,6-bisphosphate (R13203, EC 2.7.1.56). Catalysed by 1-phosphofructokinase: pfkB (TSH58p_19555), pfkB (TSH58p_21040).
* D-Mannose <=> D-Mannose 6-phosphate. Protein N(pi)-phospho-L-histidine + D-Mannose <=> Protein histidine + D-Mannose 6-phosphate (R02630, EC 2.7.1.191). Catalysed by mannose PTS system EIIA component: TSH58p_26280.
* D-Fructose <=> D-Fructose 1-phosphate. Protein N(pi)-phospho-L-histidine + D-Fructose <=> Protein histidine + D-Fructose 1-phosphate (R03232, EC 2.7.1.202). Catalysed by fructose PTS system EIIBC or EIIC component: TSH58p_19560, TSH58p_21045.
* alpha-D-Glucose <=> beta-D-Glucose (R01602, EC 5.1.3.3). Catalysed by aldose 1-epimerase: TSH58p_18830, TSH58p_29785.
* beta-D-Glucose <=> beta-D-Glucose 6-phosphate. ATP + beta-D-Glucose <=> ADP + beta-D-Glucose 6-phosphate (R01600, EC 2.7.1.2). Catalysed by glucokinase: glk.
* CTP <=> CMP. CTP + H2O <=> CMP + Diphosphate (R00515, EC 3.6.1.9, 3.6.1.-). Catalysed by nucleoside triphosphate diphosphatase: TSH58p_21570; nucleoside triphosphate pyrophosphatase: maf (TSH58p_24740).
* CMP <=> Cytidine. CMP + H2O <=> Cytidine + Orthophosphate (R00511, EC 3.1.3.5). Catalysed by 5'/3'-nucleotidase: TSH58p_22445; 5'-nucleotidase / UDP-sugar diphosphatase: TSH58p_04165, TSH58p_26130.
* Cytidine <=> Uridine. Cytidine + H2O <=> Uridine + Ammonia (R01878, EC 3.5.4.5). Catalysed by cytidine deaminase: cdd (TSH58p_06440).
* Uracil <=> Cytosine. Cytosine + H2O <=> Uracil + Ammonia (R00974, EC 3.5.4.1). Catalysed by cytosine/creatinine deaminase: TSH58p_08335, TSH58p_20555.
* Uracil <=> Pseudouridine 5'-phosphate. Uracil + D-Ribose 5-phosphate <=> Pseudouridine 5'-phosphate + H2O (R01055, EC 4.2.1.70). Catalysed by pseudouridylate synthase: TSH58p_17180.
* CDP <=> CMP. ATP + CMP <=> ADP + CDP (R00512, EC 2.7.4.25). Catalysed by CMP/dCMP kinase: TSH58p_12740.
* dCTP <=> dUTP. dCTP + H2O <=> dUTP + Ammonia (R02325, EC 3.5.4.13). Catalysed by dCTP deaminase: TSH58p_28750.
* dUDP <=> dUMP. ATP + dUMP <=> ADP + dUDP (R02098, EC 2.7.4.9). Catalysed by dTMP kinase: TSH58p_04520.
* L-Lysine <=> (3S)-3,6-Diaminohexanoate (R00461, EC 5.4.3.2). Catalysed by lysine 2,3-aminomutase: TSH58p_11445.
* D-Lysine <=> 6-Amino-2-oxohexanoate. D-Lysine + 2-Oxo acid <=> 6-Amino-2-oxohexanoate + D-Amino acid (R02851, EC 2.6.1.21). Catalysed by D-alanine transaminase: TSH58p_21525.
* D-Serine <=> Pyruvate. D-Serine <=> Pyruvate + Ammonia (R00221, EC 4.3.1.18). Catalysed by D-serine dehydratase: TSH58p_08330.
* L-Serine <=> 5,10-Methylenetetrahydromethanopterin. L-Serine + 5,6,7,8-Tetrahydromethanopterin <=> 5,10-Methylenetetrahydromethanopterin + Glycine + H2O (R09099, EC 2.1.2.1). Catalysed by glycine hydroxymethyltransferase: glyA.
* D-Glycerate <=> 2-Hydroxy-3-oxopropanoate. D-Glycerate + NAD+ <=> 2-Hydroxy-3-oxopropanoate + NADH + H+ (R01745, EC 1.1.1.60). Catalysed by 2-hydroxy-3-oxopropionate reductase: TSH58p_05115.
* D-Glycerate <=> 2-Hydroxy-3-oxopropanoate. D-Glycerate + NADP+ <=> 2-Hydroxy-3-oxopropanoate + NADPH + H+ (R01747, EC 1.1.1.60). Catalysed by 2-hydroxy-3-oxopropionate reductase: TSH58p_05115.
* N-Acetyl-D-glucosamine <=> N-Acetyl-alpha-D-glucosamine 1-phosphate. N-Acetyl-D-glucosamine + ATP <=> N-Acetyl-alpha-D-glucosamine 1-phosphate + ADP (R08968, EC 2.7.1.162, 2.7.1.-). Catalysed by N-acetylmuramate 1-kinase: TSH58p_12235.
* Chitobiose <=> N-Acetyl-D-glucosamine. Chitobiose + H2O <=> 2 N-Acetyl-D-glucosamine (R00022, EC 3.2.1.52). Catalysed by beta-N-acetylhexosaminidase: TSH58p_22495, TSH58p_23095.
* Uroporphyrinogen I <=> Coproporphyrinogen I. Uroporphyrinogen I <=> Coproporphyrinogen I + 4 CO2 (R04972, EC 4.1.1.37). Catalysed by uroporphyrinogen decarboxylase: TSH58p_11075.
* Heme <=> Heme O. Heme + H2O + trans,trans-Farnesyl diphosphate <=> Heme O + Diphosphate (R07411, EC 2.5.1.141). Catalysed by heme o synthase: TSH58p_16035.
* Heme O <=> Heme A. Heme O + H2O + 2 Acceptor <=> Heme A + 2 Reduced acceptor (R07412, EC 1.17.99.9). Catalysed by heme a synthase: TSH58p_10335.
* Hydroxyproline <=> L-1-Pyrroline-3-hydroxy-5-carboxylate. Hydroxyproline + NAD+ <=> L-1-Pyrroline-3-hydroxy-5-carboxylate + NADH + H+ (R03291, EC 1.5.1.2). Catalysed by pyrroline-5-carboxylate reductase: TSH58p_01990, TSH58p_06830.

The pathway described above: Metabolic pathways - Azospirillum sp. TSH58
KEGG pathway azt01100
